Glycerolipid metabolism in Lacticaseibacillus rhamnosus
Subsystem of Lactobacillus rhamnosus strain 769_LRHA (Tjmoutinho/Lactobacillus), a genome-scale metabolic model of Lacticaseibacillus rhamnosus. It holds 3 reactions and 5 genes.
The model file names no subsystems; reactions are grouped by the subsystem or pathway that their identifiers have in BiGG, VMH, KEGG or MetaCyc, so a group may be only a fragment of its pathway.

1. glycerol:NAD+ 2-oxidoreductase (rxn00762_c), EC 1.1.1.6
   NAD + Glycerol ⇌ NADH + H+ + Glycerone  (cytosol)
   Genes: 47715__SBML_DOToSBML_DOT__peg_._1443 or 47715__SBML_DOToSBML_DOT__peg_._1443

2. ATP:glycerol 3-phosphotransferase (rxn00615_c), EC 2.7.1.30
   ATP + Glycerol ⇌ ADP + H+ + Glycerol-3-phosphate  (cytosol)
   Genes: 47715__SBML_DOToSBML_DOT__peg_._2638 or 47715__SBML_DOToSBML_DOT__peg_._783

3. Glycerol:NAD+ oxidoreductase (rxn00763_c), EC 1.1.1.-, 1.1.1.1, 1.1.1.21
   NAD + Glycerol ⇌ NADH + H+ + D-Glyceraldehyde  (cytosol)
   Genes: 47715__SBML_DOToSBML_DOT__peg_._2023 or 47715__SBML_DOToSBML_DOT__peg_._846

Genes: 47715__SBML_DOToSBML_DOT__peg_._1443, 47715__SBML_DOToSBML_DOT__peg_._2638, 47715__SBML_DOToSBML_DOT__peg_._783, 47715__SBML_DOToSBML_DOT__peg_._2023, 47715__SBML_DOToSBML_DOT__peg_._846